MetaCyc:L-phenylalanine biosynthesis II in an organism or community that the file does not name
Subsystem of Model Exported from COBRA Toolbox (emilpaulitz/PCM), a genome-scale metabolic model of an organism or community that the file does not name. It holds 10 reactions and 7 genes.

- H+, proton + Arogenate + 1.70005 prot_G00279 -> H2O, water + CO2, carbon dioxide + Phenylalanine in the chloroplast. AGN dehydratase (EC 4.2.1.91), encoded by ATJea_1G17090.
- H+, proton + Arogenate + 1.75237 prot_G00465 -> H2O, water + CO2, carbon dioxide + Phenylalanine in the chloroplast. AGN dehydratase (EC 4.2.1.91), encoded by ATJea_2G27090.
- H+, proton + Arogenate + 1.60364 prot_G00874 -> H2O, water + CO2, carbon dioxide + Phenylalanine in the chloroplast. AGN dehydratase (EC 4.2.1.91), encoded by ATJea_3G16920.
- H+, proton + Arogenate + 1.74148 prot_G01540 -> H2O, water + CO2, carbon dioxide + Phenylalanine in the chloroplast. AGN dehydratase (EC 4.2.1.91), encoded by ATJea_5G29450.
- Chorismate + 2.44384e-05 prot_G00667 -> Prephenate in the chloroplast. Chorismate pyruvatemutase (EC 5.4.99.5), encoded by ATJea_3G38050.
- Prephenate + 9.50122e-05 prot_G00667 -> Chorismate in the chloroplast. Chorismate pyruvatemutase (reversible) (EC 5.4.99.5), encoded by ATJea_3G38050.
- Aspartate + Prephenate + 0.217949 prot_Q9SIE1 -> Oxaloacetate + Arogenate in the chloroplast. L-arogenate:2-oxoglutarate aminotransferase (reversible) (EC 2.6.1.57, 2.6.1.78), encoded by At2g22250. Imported from aragem model, gpr from Uniprot
- Oxaloacetate + Arogenate + 0.0283333 prot_Q9SIE1 -> Aspartate + Prephenate in the chloroplast. L-arogenate:2-oxoglutarate aminotransferase (EC 2.6.1.57, 2.6.1.78), encoded by At2g22250. Imported from aragem model, gpr from Uniprot
- Glutamate + Prephenate + 0.196343 prot_G00540 -> alpha-Ketoglutarate, 2-Oxoglutarate + Arogenate in the chloroplast. L-arogenate:2-oxoglutarate aminotransferase (reversible) (EC 2.6.1.79), encoded by ATJea_2G21950.
- alpha-Ketoglutarate, 2-Oxoglutarate + Arogenate + 0.0589028 prot_G00540 -> Glutamate + Prephenate in the chloroplast. L-arogenate:2-oxoglutarate aminotransferase (EC 2.6.1.79), encoded by ATJea_2G21950.